# Arginine and proline metabolism - Chlamydia trachomatis RC-F(s)/852
KEGG pathway cthf00330
Organism: Chlamydia trachomatis RC-F(s)/852 (Prokaryotes > Bacteria > Chlamydiota > Chlamydia)
Derived from the reference map by orthology, which does not show that the pathway is active here.
Class: Metabolism > Amino acid metabolism

## Reactions
- L-Arginine => Agmatine. L-Arginine <=> Agmatine + CO2 (R00566, EC 4.1.1.19). Catalysed by arginine decarboxylase: CTRC852_01990.
- L-erythro-4-Hydroxyglutamate => (4R)-4-Hydroxy-2-oxoglutarate. L-erythro-4-Hydroxyglutamate + 2-Oxoglutarate <=> (4R)-4-Hydroxy-2-oxoglutarate + L-Glutamate (R05052, EC 2.6.1.1). Catalysed by aspartate aminotransferase: CTRC852_03420.
